Heme synthesis in Pseudomonas aeruginosa PA45
Subsystem of AGORA2 Pseudomonas aeruginosa PA45, a genome-scale metabolic model of Pseudomonas aeruginosa PA45, version 2.01. It holds 9 reactions and 11 genes.
Reactions are grouped by the subsystem they have in other AGORA2 strains.

1. Ferrochelatase, Cytosol (FCLTc)
   Fe2+ + Protoporphyrin -> 2 proton + Protoheme  (cytoplasm)
   Genes: H734_RS22070

2. Heme O synthase (HEMEOS), EC 2.5.1.-
   Farnesyl diphosphate + Water + Protoheme -> Heme O + Diphosphate  (cytoplasm)
   Genes: H734_RS27450 or H734_RS01970

3. glutamate-1-semialdehyde aminotransferase (G1SAT), EC 5.4.3.8
   L-Glutamate 1-semialdehyde <-> 5-Amino-4-oxopentanoate  (cytoplasm)
   Genes: H734_RS16340

4. Porphobilinogen Synthase (PPBNGS), EC 4.2.1.24
   2 5-Amino-4-oxopentanoate -> 2 Water + proton + Porphobilinogen  (cytoplasm)
   Genes: H734_RS25150

5. Hydroxymethylbilane Synthase (HMBS), EC 2.5.1.61, 4.3.1.8
   Water + 4 Porphobilinogen -> Hydroxymethylbilane + 4 Ammonium  (cytoplasm)
   Genes: H734_RS25240

6. Uroporphyrinogen-Iii Synthase (UPP3S), EC 4.2.1.75
   Hydroxymethylbilane -> Water + Uroporphyrinogen III  (cytoplasm)
   Genes: H734_RS25235 or H734_RS18545 or WP_003454669.1

7. Uroporphyrinogen Decarboxylase (Uroporphyrinogen Iii) (UPPDC1), EC 4.1.1.37
   4 proton + Uroporphyrinogen III -> 4 Carbon dioxide + Coproporphyrinogen III  (cytoplasm)
   Genes: H734_RS24020

8. Coproporphyrinogen Oxidase (O2 Required) (CPPPGO), EC 1.3.3.3
   Coproporphyrinogen III + 2 proton + O2 -> 2 Carbon dioxide + 2 Water + Protoporphyrinogen IX  (cytoplasm)
   Genes: H734_RS26975

9. uroporphyrinogen decarboxylase (uroporphyrinogen I) (UPPDC2b), EC 4.1.1.37
   UroporphyrinogenI + 4 proton -> 4 Carbon dioxide + Coproporphyrinogen I  (cytoplasm)
   Genes: H734_RS24020

Genes: H734_RS26975, H734_RS22070, H734_RS16340, H734_RS27450, H734_RS01970, H734_RS25240, H734_RS25150, H734_RS25235, H734_RS18545, WP_003454669.1, H734_RS24020